Lactobacillus casei strain W14 (Tjmoutinho/Lactobacillus): D-Glutamine and D-glutamate metabolism
Organism: Lacticaseibacillus casei
3 reactions and 3 genes.
The model file names no subsystems; reactions are grouped by the subsystem or pathway that their identifiers have in BiGG, VMH, KEGG or MetaCyc, so a group may be only a fragment of its pathway.

1. glutamate racemase, EC 5.1.1.3
   L-Glutamate <-> D-Glutamate  (cytosol)
   Genes: 1582__SBML_DOTVSBML_DOT__peg_._1429 or 1582__SBML_DOTVSBML_DOT__peg_._2332

2. UDP-N-acetylmuramoyl-L-alanine:D-glutamate ligase(ADP-forming), EC 6.3.2.9
   ATP + D-Glutamate + UDP-N-acetylmuramoyl-L-alanine -> ADP + Phosphate + H+ + UDP-N-acetylmuramoyl-L-alanyl-D-glutamate  (cytosol)
   Genes: 1582__SBML_DOTVSBML_DOT__peg_._140

3. UDP-N-acetylmuramate:L-alanine ligase (ADP-forming), EC 6.3.2.8
   ATP + L-Alanine + UDP-MurNAc -> ADP + Phosphate + H+ + UDP-N-acetylmuramoyl-L-alanine  (cytosol)